One subsystem of AGORA2 Bifidobacterium animalis lactis Bi 07, a genome-scale metabolic model of Bifidobacterium animalis lactis Bi 07, version 2.01: 11 reactions and 11 genes.

1. acetaldehyde dehydrogenase (acetylating), EC 1.2.1.10
   Acetaldehyde + Coenzyme A + Nicotinamide adenine dinucleotide <-> Acetyl-CoA + proton + Nicotinamide adenine dinucleotide - reduced  (cytosol)
   Genes: 742729.5.peg.391
   MetaNetX MNXR353

2. Acetyl-CoA:carbon-dioxide ligase (ADP-forming), EC 6.4.1.2
   Acetyl-CoA + Carboxybiotin-carboxyl-carrier protein -> Holocarboxylase (biotin covalent bound to Lys residue of apoC) + Malonyl-CoA  (cytosol)
   Genes: 742729.5.peg.325 and 742729.5.peg.325
   MetaNetX MNXR48676

3. phosphotransacetylase, EC 2.3.1.8
   Acetyl-CoA + hydrogenphosphate <-> Acetyl phosphate + Coenzyme A  (cytosol)
   Genes: 742729.5.peg.977
   MetaNetX MNXR4502

4. acetate kinase, EC 2.7.2.1
   Acetate + ATP <-> Acetyl phosphate + ADP  (cytosol)
   Genes: 742729.5.peg.978
   MetaNetX MNXR390

5. 2-Oxogluterate synthase, EC 1.2.4.2, 1.8.1.4, 2.3.1.61
   Carbon dioxide + Nicotinamide adenine dinucleotide - reduced + Succinyl-CoA -> 2-Oxoglutarate + Coenzyme A + Nicotinamide adenine dinucleotide  (cytosol)
   Genes: 742729.5.peg.716
   MetaNetX MNXR595

6. alcohol dehydrogenase (glycerol), EC 1.1.1.1
   D-Glyceraldehyde + proton + Nicotinamide adenine dinucleotide - reduced <-> Glycerol + Nicotinamide adenine dinucleotide  (cytosol)
   Genes: 742729.5.peg.122 or 742729.5.peg.391
   MetaNetX MNXR68334

7. L-Lactate dehydrogenase, irreversible
   2 Ferricytochrome c + L-lactate -> 2 Ferrocytochrome C + 2 proton + Pyruvate  (cytosol)
   Genes: 742729.5.peg.331 or 742729.5.peg.1222

8. pyruvate formate lyase, EC 2.3.1.54
   Coenzyme A + Pyruvate -> Acetyl-CoA + Formate  (cytosol)
   Genes: 742729.5.peg.1087 or 742729.5.peg.1086
   MetaNetX MNXR4175

9. L-Lactate dehydrogenase (ubiquinone), EC 1.1.2.3
   L-lactate + Ubiquinone-8 -> Pyruvate + Ubiquinol-8  (cytosol)
   Genes: 742729.5.peg.331 or 742729.5.peg.1222
   MetaNetX MNXR55668

10. L-Lactate dehydrogenase (menaquinone), EC 1.1.2.3
   L-lactate + Menaquinone 8 -> Menaquinol 8 + Pyruvate  (cytosol)
   Genes: 742729.5.peg.331 or 742729.5.peg.1222
   MetaNetX MNXR69304

11. phosphoenolpyruvate carboxylase, reversible, EC 4.1.1.31
   proton + Oxaloacetate + hydrogenphosphate <-> Carbon dioxide + Water + Phosphoenolpyruvate  (cytosol)
   Genes: 742729.5.peg.67
   MetaNetX MNXR4381

Genes: 742729.5.peg.391, 742729.5.peg.325, 742729.5.peg.978, 742729.5.peg.716, 742729.5.peg.122, 742729.5.peg.331, 742729.5.peg.1222, 742729.5.peg.1087, 742729.5.peg.1086, 742729.5.peg.67, 742729.5.peg.977

Subsystem: Pyruvate metabolism